One subsystem of Path2Models BMID000000140849, a genome-scale metabolic model of Alicyclobacillus acidocaldarius (strain Tc-4-1): 16 reactions and 10 genes.
The model assigns no subsystems; reactions are grouped by the KEGG pathway of their KEGG reaction, so a group may be only a fragment of its pathway. Arrows are two-way because the pipeline did not curate directions.

1. L-aspartate:oxygen oxidoreductase, EC 1.4.3.16
   H(+) + hydrogen peroxide + Iminoaspartate <-> dioxygen + L-aspartate(1-)  (intracellular)
   Genes: TC41_2769
   KEGG R00481

2. L-aspartate:NADP+ oxidoreductase (deaminating), EC 1.4.1.21
   H(+) + H(+) + Iminoaspartate + NADPH <-> L-aspartate(1-) + NADP(+)  (intracellular)
   Genes: TC41_2769
   KEGG R07407

3. L-aspartate:NAD+ oxidoreductase (deaminating), EC 1.4.1.21
   H(+) + H(+) + NADH(2-) + Iminoaspartate <-> L-aspartate(1-) + NAD(+)  (intracellular)
   Genes: TC41_2769
   KEGG R07410

4. deamido-NAD+:ammonia ligase (AMP-forming), EC 6.3.1.5, 6.3.5.1
   H(+) + diphosphate(3-) + AMP + NAD(+) <-> NH4(+) + ATP + deamido-NAD(2-)  (intracellular)
   Genes: TC41_2237
   KEGG R00189

5. ATP:nicotinamide-nucleotide adenylyltransferase, EC 2.7.7.1, 2.7.7.18
   H(+) + nicotinate beta-D-ribonucleotide + ATP <-> diphosphate(3-) + deamido-NAD(2-)  (intracellular)
   Genes: TC41_2131
   KEGG R03005

6. Deamido-NAD+:L-glutamine amido-ligase (AMP-forming), EC 6.3.1.5, 6.3.5.1
   H2O + ATP + deamido-NAD(2-) + L-glutamine zwitterion <-> H(+) + diphosphate(3-) + AMP + NAD(+) + L-glutamate  (intracellular)
   Genes: TC41_2237
   KEGG R00257

7. ATP:nicotinamide-nucleotide adenylyltransferase, EC 2.7.7.1, 2.7.7.18
   H(+) + ATP + beta-nicotinamide D-ribonucleotide <-> diphosphate(3-) + NAD(+)  (intracellular)
   Genes: TC41_2131
   KEGG R00137

8. ATP:NAD+ 2'-phosphotransferase, EC 2.7.1.23
   H(+) + NADP(+) + ADP <-> ATP + NAD(+)  (intracellular)
   Genes: TC41_1670
   KEGG R00104

9. NADPH:NAD+ oxidoreductase, EC 1.6.1.1, 1.6.1.2
   NADPH + NAD(+) <-> NADH(2-) + NADP(+)  (intracellular)
   Genes: TC41_1670
   KEGG R00112

10. Nicotinate-nucleotide:pyrophosphate phosphoribosyltransferase (carboxylating), EC 2.4.2.19
   2 H(+) + 5-phosphoribosyl diphosphate + quinolinate(2-) <-> diphosphate(3-) + CO(2) + nicotinate beta-D-ribonucleotide  (intracellular)
   Genes: TC41_0797 or TC41_2770
   KEGG R03348

11. Nicotinate D-ribonucleotide phosphohydrolase, EC 3.1.3.5
   nicotinate beta-D-ribonucleotide + H2O <-> beta-D-ribosylnicotinate + phosphate  (intracellular)
   Genes: TC41_1539
   KEGG R03346

12. Nicotinate D-ribonucleoside:orthophosphate ribosyltransferase, EC 2.4.2.1
   H(+) + nicotinate + alpha-D-ribose 1-phosphate(2-) <-> beta-D-ribosylnicotinate + phosphate  (intracellular)
   Genes: TC41_3182
   KEGG R02295

13. Nicotinate D-ribonucleotide:diphosphate phosphoribosyltransferase, EC 2.4.2.11
   H(+) + nicotinate + 5-phosphoribosyl diphosphate <-> diphosphate(3-) + nicotinate beta-D-ribonucleotide  (intracellular)
   Genes: TC41_1010
   KEGG R01724

14. glycerone phosphate:iminosuccinate alkyltransferase (cyclizing), EC 2.5.1.72
   Iminoaspartate + glycerone phosphate <-> 2 H2O + quinolinate(2-) + phosphate  (intracellular)
   Genes: TC41_2768
   KEGG R04292

15. Nicotinamide ribonucleotide phosphohydrolase, EC 3.1.3.5
   H2O + beta-nicotinamide D-ribonucleotide <-> beta-nicotinamide D-riboside + phosphate  (intracellular)
   Genes: TC41_1539
   KEGG R02323

16. N-Ribosylnicotinamide:orthophosphate ribosyltransferase, EC 2.4.2.1
   H(+) + nicotinamide + alpha-D-ribose 1-phosphate(2-) <-> beta-nicotinamide D-riboside + phosphate  (intracellular)
   Genes: TC41_3182
   KEGG R02294

Subsystem: Nicotinate and nicotinamide metabolism